Fructose and mannose metabolism in Homo sapiens
Subsystem of Generic genome-scale metabolic model of Homo sapiens (QuantitativeBiology/ai-hackathon-humangem), a genome-scale metabolic model of Homo sapiens. It holds 23 reactions and 27 genes.

- ATP + glyceraldehyde → ADP + D-glyceraldehyde 3-phosphate + H+ in the cytosol. ATP:D-glyceraldehyde 3-phosphotransferase (EC 2.7.1.28), no gene assigned. PMID 12125098. Rhea 13941; KEGG R01059; MetaNetX MNXR180474.
- D-glucitol + NAD+ ⇌ glucose + H+ + NADH in the cytosol. Aldehyde Reductase (EC 1.1.1.21), no gene assigned. PMID 9537432. MetaNetX MNXR146268.
- D-glucitol + NADP+ ⇌ glucose + H+ + NADPH in the cytosol. D-Glucitol:NADP+ 1-oxidoreductase (EC 1.1.1.21), encoded by AKR1B1. Rhea 59924; KEGG R01787; MetaNetX MNXR198702.
- D-glucitol + NAD+ ⇌ fructose + H+ + NADH in the cytosol. D-Glucitol:NAD+ 2-oxidoreductase (EC 1.1.1.14), encoded by SORD. Rhea 33031; KEGG R00875; MetaNetX MNXR189856.
- ATP + fructose → ADP + fructose-1-phosphate + H+ in the cytosol. ATP:D-fructose 1-phosphotransferase (EC 2.7.1.3), encoded by KHK. PMID 2996495, 7833921. Rhea 18145; KEGG R00866; MetaNetX MNXR189690.
- DHAP + glyceraldehyde ⇌ fructose-1-phosphate in the cytosol. D-fructose 1-phosphate D-glyceraldehyde-3-phosphate-lyase (EC 4.1.2.13), encoded by ALDOC or ALDOB or ALDOA. PMID 5114731, 5655259, 6054986. Rhea 30851; KEGG R02568; MetaNetX MNXR191073.
- ATP + fructose → ADP + fructose-3-phosphate + H+ in the cytosol. fructose phosphorylation (EC 2.7.1.-), encoded by FN3K or FGGY.
- ATP + fructose → ADP + fructose-6-phosphate + H+ in the cytosol. ATP:D-fructose 6-phosphotransferase (EC 2.7.1.1), encoded by HKDC1 or HK1 or HK2 or HK3. PMID 16906315, 7061426, 7150652, 8717435. Rhea 16125; KEGG R00760; MetaNetX MNXR151493.
- ATP + fructose-6-phosphate → ADP + fructose-2,6-bisphosphate + H+ in the cytosol. 6-phosphofructo-2-kinase (fructose-6-phosphate) (EC 2.7.1.105), encoded by PFKFB4 or PFKFB2 or PFKFB1 or PFKFB3. PMID 7506254, 7688733. MetaNetX MNXR124534.
- fructose-2,6-bisphosphate + H2O → fructose-6-phosphate + Pi in the cytosol. beta-D-fructose-2,6-bisphosphate 2-phosphohydrolase (EC 3.1.3.46, 3.1.3.11), encoded by TIGAR or PFKFB4 or PFKFB2 or PFKFB1 or PFKFB3. PMID 11245921, 12379646, 15170386, 15581487, 16316985, 2837207. Rhea 17289; KEGG R00763; MetaNetX MNXR130293.
- fructose-6-phosphate ⇌ mannose-6-phosphate in the cytosol. D-mannose-6-phosphate aldose-ketose-isomerase (EC 5.3.1.8), encoded by MPI. PMID 10571009, 12231825, 15033941, 2085314, 7702210, 8381960. Rhea 12356; KEGG R00772; MetaNetX MNXR191977.
- mannose-6-phosphate → mannose-1-phosphate in the cytosol. D-mannose 6-phosphate 1,6-phosphomutase (EC 5.4.2.8), encoded by PMM1 or PMM2. PMID 10593562, 12889654, 15361947. Rhea 11140; KEGG R01818; MetaNetX MNXR145703.
- ATP + mannose-1-phosphate → ADP + D-mannose-1,6-bisphosphate + H+ in the cytosol. FAM20B glycosaminoglycan xylosylkinase (mannose-1-phosphate) (EC 2.7.1.-), encoded by FAM20B. PMID 10085245. MetaNetX MNXR103514.
- GDP + H+ + mannose-1-phosphate → GDP-mannose + Pi in the cytosol. GDP:D-mannose-1-phosphate guanylyltransferase (EC 2.7.7.22, 2.7.7.13), encoded by GMPPA and GMPPB. PMID 13876695. Rhea 12905; KEGG R00883; MetaNetX MNXR145513.
- GDP-mannose → GDP-4-dehydro-6-deoxy-D-mannose + H2O in the cytosol. GDP-alpha-D-mannose 4,6-hydro-lyase (GDP-4-dehydro-alpha-D-rhamnose-forming) (EC 4.2.1.47), encoded by GMDS. PMID 9893952. Rhea 23820; KEGG R00888; MetaNetX MNXR189638.
- GDP-4-dehydro-6-deoxy-D-mannose + H+ + NADH → GDP-L-fucose + NAD+ in the cytosol. GDP-L-fucose:NADP+ 4-oxidoreductase (3,5-epimerizing) (EC 1.1.1.271), encoded by GFUS. PMID 10410995, 2428310, 9603974. Rhea 18885; KEGG R05692; MetaNetX MNXR146804.
- GDP-4-dehydro-6-deoxy-D-mannose + H+ + NADPH → GDP-L-fucose + NADP+ in the cytosol. GDP-L-fucose:NADP+ 4-oxidoreductase (3,5-epimerizing) (EC 1.1.1.271), encoded by GFUS. Rhea 18885; KEGG R05692; MetaNetX MNXR198693.
- GTP + H+ + mannose-1-phosphate → GDP-mannose + PPi in the cytosol. GTP:alpha-D-mannose-1-phosphate guanylyltransferase (EC 2.7.7.13), encoded by GMPPA and GMPPB. PMID 10025667, 8549746, 9451026. Rhea 15229; KEGG R00885; MetaNetX MNXR145509.
- ATP + D-glucitol → ADP + H+ + sorbitol-3-phosphate in the cytosol. FAM20B glycosaminoglycan xylosylkinase (D-glucitol) (EC 2.7.1.-), encoded by FAM20B. PMID 2211634. MetaNetX MNXR103725.
- 6-deoxy-L-galactose + ATP ⇌ ADP + H+ + L-fucose-1-phosphate in the cytosol. ATP:6-deoxy-L-galactose 1-phosphotransferase (EC 2.7.1.52), encoded by FCSK. PMID 12056818, 12413479. Rhea 13241; KEGG R03161; MetaNetX MNXR151974.
- GTP + H+ + L-fucose-1-phosphate → GDP-L-fucose + PPi in the cytosol. GTP:beta-L-fucose-1-phosphate guanylyltransferase (EC 2.7.7.30), encoded by FPGT. PMID 5646162, 6251080. Rhea 13549; KEGG R01951; MetaNetX MNXR198189.
- 6-deoxy-L-galactose → L-fuculose in the cytosol. L-fucose aldose-ketose-isomerase (EC 5.3.1.25), no gene assigned. PMID 457669, 5050937. Rhea 17233; KEGG R03163; MetaNetX MNXR115894.
- ATP + mannose → ADP + H+ + mannose-6-phosphate in the cytosol. ATP:D-mannose 6-phosphotransferase (EC 2.7.1.1), encoded by HKDC1 or HK1 or HK2 or HK3. PMID 16906315, 7061426, 7150652, 8717435. Rhea 11028; KEGG R01326; MetaNetX MNXR152967.